A KEGG organism pathway
Organism: Yersinia pseudotuberculosis YPIII (serotype O:3) (Prokaryotes > Bacteria > Enterobacteria > Yersinia)
Genes are placed on KEGG's reference pathway by orthology. The organism may not use every step.

[Reactions]
L-Aspartate => 4-Phospho-L-aspartate. ATP + L-Aspartate <=> ADP + 4-Phospho-L-aspartate (R00480, EC 2.7.2.4). Catalysed by aspartate kinase: YPK_0372; bifunctional aspartokinase / homoserine dehydrogenase 1: YPK_3604; bifunctional aspartokinase / homoserine dehydrogenase 2: YPK_4094.
Sulfate => Adenylyl sulfate. ATP + Sulfate <=> Diphosphate + Adenylyl sulfate (R00529, EC 2.7.7.4). Catalysed by sulfate adenylyltransferase subunit 1: YPK_3435; sulfate adenylyltransferase subunit 2: YPK_3436.
Pyruvate + L-Aspartate 4-semialdehyde => (2S,4S)-4-Hydroxy-2,3,4,5-tetrahydrodipicolinate. L-Aspartate 4-semialdehyde + Pyruvate <=> (2S,4S)-4-Hydroxy-2,3,4,5-tetrahydrodipicolinate + H2O (R10147, EC 4.3.3.7). Catalysed by 4-hydroxy-tetrahydrodipicolinate synthase: YPK_1362.
(2S,4S)-4-Hydroxy-2,3,4,5-tetrahydrodipicolinate => 2,3,4,5-Tetrahydrodipicolinate. 2,3,4,5-Tetrahydrodipicolinate + NAD+ + H2O <=> (2S,4S)-4-Hydroxy-2,3,4,5-tetrahydrodipicolinate + NADH + H+ (R04198, EC 1.17.1.8). Catalysed by 4-hydroxy-tetrahydrodipicolinate reductase: YPK_3584.
(2S,4S)-4-Hydroxy-2,3,4,5-tetrahydrodipicolinate => 2,3,4,5-Tetrahydrodipicolinate. 2,3,4,5-Tetrahydrodipicolinate + NADP+ + H2O <=> (2S,4S)-4-Hydroxy-2,3,4,5-tetrahydrodipicolinate + NADPH + H+ (R04199, EC 1.17.1.8). Catalysed by 4-hydroxy-tetrahydrodipicolinate reductase: YPK_3584.

[Other genes on the map]
YPK_0141: aspartate-semialdehyde dehydrogenase [K00133; EC 1.2.1.11]

The pathway described above: Monobactam biosynthesis - Yersinia pseudotuberculosis YPIII (serotype O:3)
KEGG pathway ypy00261
Class: Metabolism > Biosynthesis of other secondary metabolites
